# Cardiolipin Biosynthesis CL(i-12:0/i-21:0/i-14:0/a-25:0)[rac] (PW507313)

Organism: Homo sapiens
Category: Metabolic

## Reactions among these elements
1. Dihydroxyacetone phosphate + NADH => Glycerol 3-phosphate + NAD; enzyme: Glycerol-3-phosphate dehydrogenase [NAD(+)], cytoplasmic (GPD1)
2. Isododecanoyl-CoA + Glycerol 3-phosphate => Coenzyme A + LysoPA(i-12:0/0:0); enzyme: Glycerol-3-phosphate acyltransferase (GPAM)
3. LysoPA(i-12:0/0:0) + Isoheneicosanoyl-CoA => PA(i-12:0/i-21:0) + Coenzyme A; enzyme: 1-Acyl-sn-glycerol-3-phosphate acyltransferase epsilon (AGPAT5)
4. Cytidine triphosphate + PA(i-12:0/i-21:0) => Pyrophosphate + CDP-DG(i-12:0/i-21:0); enzyme: Phosphatidate cytidylyltransferase 2 (CDS2)
5. CDP-DG(i-12:0/i-21:0) + Glycerol 3-phosphate => PGP(i-12:0/i-21:0) + Cytidine monophosphate; enzyme: CDP-diacylglycerol--glycerol-3-phosphate 3-phosphatidyltransferase, mitochondrial (PGS1)

## Proteins
Glycerol-3-phosphate dehydrogenase [NAD(+)], cytoplasmic (GPD1, P21695); 1-Acyl-sn-glycerol-3-phosphate acyltransferase epsilon (AGPAT5, Q9NUQ2); Phosphatidate cytidylyltransferase 2 (CDS2, O95674); CDP-diacylglycerol--glycerol-3-phosphate 3-phosphatidyltransferase, mitochondrial (PGS1, Q32NB8); Phosphatidylglycerophosphatase and protein-tyrosine phosphatase 1 (PTPMT1, Q8WUK0); Cardiolipin synthase (CRLS1, Q9UJA2); Glycerol-3-phosphate acyltransferase

## Genes in the diagram
GPAM

## Metabolites
CDP-DG(i-12:0/i-21:0); CDP-DG(i-14:0/a-25:0); Coenzyme A; Cytidine monophosphate; Cytidine triphosphate; Dihydroxyacetone phosphate; Glycerol 3-phosphate; Hydrogen Ion; Isododecanoyl-CoA; Isoheneicosanoyl-CoA; LysoPA(i-12:0/0:0); NAD; NADH; PA(i-12:0/i-21:0); PG(16:0/16:0); PGP(i-12:0/i-21:0); Phosphate; Pyrophosphate; Water

## Description
Cardiolipin (CL) is an important component of the inner mitochondrial membrane where it constitutes about 20% of the total lipid composition. It is essential for the optimal function of numerous enzymes that are involved in mitochondrial energy metabolism (Wikipedia). Cardiolipin biosynthesis occurs mainly in the mitochondria, but there also exists an alternative synthesis route for CDP-diacylglycerol that takes place in the endoplasmic reticulum. This second route may supplement this pathway. All membrane-localized enzymes are coloured dark green in the image. First, dihydroxyacetone phosphate (or glycerone phosphate) from glycolysis is used by the cytosolic enzyme glycerol-3-phosphate dehydrogenase [NAD(+)] to synthesize sn-glycerol 3-phosphate. Second, the mitochondrial outer membrane enzyme glycerol-3-phosphate acyltransferase esterifies an acyl-group to the sn-1 position of sn-glycerol 3-phosphate to form 1-acyl-sn-glycerol 3-phosphate (lysophosphatidic acid or LPA). Third, the enzyme 1-acyl-sn-glycerol-3-phosphate acyltransferase converts LPA into phosphatidic acid (PA or 1,2-diacyl-sn-glycerol 3-phosphate) by esterifying an acyl-group to the sn-2 position of the glycerol backbone. PA is then transferred to the inner mitochondrial membrane to continue cardiolipin synthesis. Fourth, magnesium-dependent phosphatidate cytidylyltransferase catalyzes the conversion of PA into CDP-diacylglycerol. Fifth, CDP-diacylglycerol--glycerol-3-phosphate 3-phosphatidyltransferase synthesizes phosphatidylglycerophosphate (PGP). Sixth, phosphatidylglycerophosphatase and protein-tyrosine phosphatase dephosphorylates PGP to form phosphatidylglycerol (PG). Last, cardiolipin synthase catalyzes the synthesis of cardiolipin by transferring a phosphatidyl group from a second CDP-diacylglycerol to PG. It requires a divalent metal cation cofactor.

## References
PMID 16678169, PMID 21173190, PMID 22409430, PMID 18238778